Cardiolipin Biosynthesis CL(20:5(5Z,8Z,11Z,14Z,17Z)/16:0/16:0/16:1(9Z)) (SMP0312930)

Organism: Mus musculus
Category: Metabolite Pathway / Metabolic

Description:
Cardiolipin (CL) is an important component of the inner mitochondrial membrane where it constitutes about 20% of the total lipid composition. It is essential for the optimal function of numerous enzymes that are involved in mitochondrial energy metabolism (Wikipedia). Cardiolipin biosynthesis occurs mainly in the mitochondria, but there also exists an alternative synthesis route for CDP-diacylglycerol that takes place in the endoplasmic reticulum. This second route may supplement this pathway. All membrane-localized enzymes are coloured dark green in the image. First, dihydroxyacetone phosphate (or glycerone phosphate) from glycolysis is used by the cytosolic enzyme glycerol-3-phosphate dehydrogenase [NAD(+)] to synthesize sn-glycerol 3-phosphate. Second, the mitochondrial outer membrane enzyme glycerol-3-phosphate acyltransferase esterifies an acyl-group to the sn-1 position of sn-glycerol 3-phosphate to form 1-acyl-sn-glycerol 3-phosphate (lysophosphatidic acid or LPA). Third, the enzyme 1-acyl-sn-glycerol-3-phosphate acyltransferase converts LPA into phosphatidic acid (PA or 1,2-diacyl-sn-glycerol 3-phosphate) by esterifying an acyl-group to the sn-2 position of the glycerol backbone. PA is then transferred to the inner mitochondrial membrane to continue cardiolipin synthesis. Fourth, magnesium-dependent phosphatidate cytidylyltransferase catalyzes the conversion of PA into CDP-diacylglycerol. Fifth, CDP-diacylglycerol--glycerol-3-phosphate 3-phosphatidyltransferase synthesizes phosphatidylglycerophosphate (PGP). Sixth, phosphatidylglycerophosphatase and protein-tyrosine phosphatase dephosphorylates PGP to form phosphatidylglycerol (PG). Last, cardiolipin synthase catalyzes the synthesis of cardiolipin by transferring a phosphatidyl group from a second CDP-diacylglycerol to PG. It requires a divalent metal cation cofactor.

Proteins:
Glycerol-3-phosphate dehydrogenase [NAD(+)], cytoplasmic (Gpd1, P13707); Glycerol-3-phosphate dehydrogenase [NAD(+)], cytoplasmic (Gpd1, Q5DTS5); 1-Acyl-sn-glycerol-3-phosphate acyltransferase epsilon (Agpat5, Q9D1E8); 1-acyl-sn-glycerol-3-phosphate acyltransferase epsilon (Agpat5, Q8CGN6); Phosphatidate cytidylyltransferase 2 (Cds2, Q99L43); Phosphatidate cytidylyltransferase 2 (Cds2, Q6NSU1); CDP-diacylglycerol--glycerol-3-phosphate 3-phosphatidyltransferase, mitochondrial (Pgs1, Q8BHF7); CDP-diacylglycerol--glycerol-3-phosphate 3-phosphatidyltransferase, mitochondrial (Pgs1, Q8R4R7); Phosphatidylglycerophosphatase and protein-tyrosine phosphatase 1 (Ptpmt1, Q66GT5); Phosphatidylglycerophosphatase and protein-tyrosine phosphatase 1 (Ptpmt1, Q9D622); Glycerol-3-phosphate acyltransferase; Cardiolipin synthase

Genes in the diagram:
Gpam, Crls1

Metabolites:
CDP-DG(16:0/16:1(9Z)); Coenzyme A; Cytidine monophosphate; Cytidine triphosphate; Dihydroxyacetone phosphate; Eicosapentaenoyl-CoA; Glycerol 3-phosphate; Hydrogen Ion; LysoPA(20:5(5Z,8Z,11Z,14Z,17Z)/0:0); NAD; NADH; PA(20:5(5Z,8Z,11Z,14Z,17Z)/16:0); PG(16:0/16:0); Phosphate; Pyrophosphate; Water

Reactions among these elements:
1. Dihydroxyacetone phosphate + NADH => Glycerol 3-phosphate + NAD; catalyst: Glycerol-3-phosphate dehydrogenase [NAD(+)], cytoplasmic (Gpd1)
2. Eicosapentaenoyl-CoA + Glycerol 3-phosphate => Coenzyme A + LysoPA(20:5(5Z,8Z,11Z,14Z,17Z)/0:0); catalyst: Glycerol-3-phosphate acyltransferase (Gpam)

References:
PMID 3027100, PMID 3755721, PMID 3015943, PMID 1721057, PMID 16682971, PMID 16141072